One subsystem of Lactobacillus sp. HMSC25A02 (Tjmoutinho/Lactobacillus), a genome-scale metabolic model of Lactobacillus sp. HMSC25A02: 14 reactions and 15 genes.
The model file names no subsystems; reactions are grouped by the subsystem or pathway that their identifiers have in BiGG, VMH, KEGG or MetaCyc, so a group may be only a fragment of its pathway.

1. CDP-3,6-dideoxy-D-glucose 2-epimerase, EC 5.1.3.10
   CDPparatose <=> CDPtyvelose  (cytosol)
   Genes: 1581063_._3_._peg_._641

2. N-Acetyl-D-glucosamine 1-phosphate 1,6-phosphomutase, EC 5.4.2.3
   N-Acetyl-D-glucosamine 6-phosphate <=> N-Acetyl-D-glucosamine1-phosphate  (cytosol)
   Genes: 1581063_._3_._peg_._359

3. UTP:N-acetyl-alpha-D-glucosamine-1-phosphate uridylyltransferase, EC 2.7.7.23
   UTP + N-Acetyl-D-glucosamine1-phosphate <=> PPi + UDP-N-acetylglucosamine  (cytosol)
   Genes: (1581063_._3_._peg_._952 and 1581063_._3_._peg_._952) or 1581063_._3_._peg_._232

4. UDP-N-acetyl-D-glucosamine 2-epimerase, EC 3.2.1.183, 5.1.3.14
   H2O + UDP-N-acetylglucosamine => UDP + N-Acetyl-D-mannosamine  (cytosol)
   Genes: 1581063_._3_._peg_._641

5. ATP:N-acyl-D-mannosamine 6-phosphotransferase, EC 2.7.1.60
   ATP + N-Acetyl-D-mannosamine <=> ADP + H+ + N-Acetylmannosamine 6-phosphate  (cytosol)
   Genes: 1581063_._3_._peg_._1535

6. UDP-N-acetyl-D-glucosamine 4-epimerase, EC 5.1.3.2, 5.1.3.7
   UDP-N-acetylglucosamine <=> UDP-N-acetyl-D-galactosamine  (cytosol)
   Genes: 1581063_._3_._peg_._1928 or 1581063_._3_._peg_._28

7. UDP-N-acetyl-D-glucosamine 2-epimerase, EC 5.1.3.14
   UDP-N-acetylglucosamine <=> UDP-N-acetyl-D-mannosamine  (cytosol)
   Genes: 1581063_._3_._peg_._641

8. Phosphoenolpyruvate:UDP-N-acetyl-D-glucosamine 1-carboxyvinyl-transferase, EC 2.5.1.7
   UDP-N-acetylglucosamine + Phosphoenolpyruvate <=> Phosphate + UDP-N-acetylglucosamine enolpyruvate  (cytosol)
   Genes: 1581063_._3_._peg_._939

9. UDP-N-acetylmuramate:NADP+ oxidoreductase, EC 1.1.1.158, 1.3.1.98
   NADP + UDP-MurNAc <=> NADPH + H+ + UDP-N-acetylglucosamine enolpyruvate  (cytosol)
   Genes: 1581063_._3_._peg_._694

10. N-Acetyl-D-glucosamine-6-phosphate amidohydrolase, EC 3.5.1.25
   H2O + N-Acetyl-D-glucosamine 6-phosphate <=> Acetate + D-Glucosamine phosphate  (cytosol)
   Genes: 1581063_._3_._peg_._1214 or 1581063_._3_._peg_._376

11. D-glucosamine-6-phosphate aminohydrolase (ketol isomerizing), EC 3.5.99.6
   H2O + D-Glucosamine phosphate => NH3 + D-fructose-6-phosphate  (cytosol)
   Genes: 1581063_._3_._peg_._1649

12. D-Glucosamine 1-phosphate 1,6-phosphomutase, EC 5.4.2.10
   D-Glucosamine1-phosphate <=> D-Glucosamine phosphate  (cytosol)
   Genes: 1581063_._3_._peg_._678 or 1581063_._3_._peg_._750

13. Acetyl-CoA:D-glucosamine-1-phosphate N-acetyltransferase, EC 2.3.1.157
   Acetyl-CoA + D-Glucosamine1-phosphate => CoA + H+ + N-Acetyl-D-glucosamine1-phosphate  (cytosol)
   Genes: 1581063_._3_._peg_._952 and 1581063_._3_._peg_._952

14. ATP:D-galacturonate 1-phosphotransferase, EC 2.7.1.44
   ATP + D-Galacturonate <=> ADP + H+ + D-Galacturonate 1-phosphate  (cytosol)
   Genes: 1581063_._3_._peg_._1433

Genes: 1581063_._3_._peg_._641, 1581063_._3_._peg_._1928, 1581063_._3_._peg_._28, 1581063_._3_._peg_._359, 1581063_._3_._peg_._1214, 1581063_._3_._peg_._376, 1581063_._3_._peg_._1535, 1581063_._3_._peg_._1649, 1581063_._3_._peg_._694, 1581063_._3_._peg_._939, 1581063_._3_._peg_._952, 1581063_._3_._peg_._1433, 1581063_._3_._peg_._678, 1581063_._3_._peg_._750, 1581063_._3_._peg_._232

Subsystem: Amino sugar and nucleotide sugar metabolism